Methionine and cysteine metabolism in Enterococcus faecium E1630
Subsystem of AGORA2 Enterococcus faecium E1630, a genome-scale metabolic model of Enterococcus faecium E1630, version 2.01. It holds 12 reactions and 17 genes.

1. S-adenosylhomocysteine nucleosidase reversible, EC 3.2.2.9
   S-Adenosyl-L-homocysteine + H2O <-> Adenine + S-Ribosyl-L-homocysteine  (cytosol)
   Genes: OIU_RS09890 and OIU_RS09890

2. S-ribosylhomocysteine cleavage enzyme, EC 4.4.1.21
   S-Ribosyl-L-homocysteine -> 4,5-dihydroxy-2,3-pentanedione + L-homocysteine  (cytosol)
   Genes: OIU_RS10225

3. Cystathionine Beta-Synthase, EC 4.2.1.22
   L-homocysteine + L-serine -> L-cystathionine + H2O  (cytosol)
   Genes: 1138909.3.1032_5.peg or 1138909.3.777_8.peg

4. Cystathionine G-Lyase, EC 4.4.1.1
   L-cystathionine + H2O -> 2-Oxobutanoate + L-cysteine + Ammonium  (cytosol)
   Genes: OIU_RS10220

5. Cysteine Desulfhydrase, EC 4.4.1.1
   L-cysteine + H2O -> Hydrogen sulfide + Ammonium + Pyruvate  (cytosol)
   Genes: OIU_RS10220 or OIU_RS18090

6. cysteine synthase, EC 2.5.1.47
   O-Acetyl-L-serine + Hydrogen sulfide -> Acetate + L-cysteine + H+  (cytosol)
   Genes: 1138909.3.1032_5.peg or 1138909.3.777_8.peg

7. cysteine synthase (Thiosulfate), EC 2.5.1.47
   O-Acetyl-L-serine + Reduced thioredoxin + thiosulfate(2-) <-> Acetate + L-cysteine + H+ + Sulfite + Oxidized thioredoxin  (cytosol)
   Genes: OIU_RS11725

8. L-methionine-S-oxide reductase, reversible, EC 1.8.4.13, 1.8.4.14
   L-Methionine Sulfoxide + Reduced thioredoxin <-> H2O + L-methionine + Oxidized thioredoxin  (cytosol)
   Genes: OIU_RS12635 or OIU_RS14565 or OIU_RS16780

9. Methionine Adenosyltransferase, EC 2.5.1.6
   ATP + H2O + L-methionine -> S-Adenosyl-L-methionine + phosphate + Diphosphate  (cytosol)
   Genes: OIU_RS19670

10. 5 methyltetrahydropteroyltriglutamate homocysteine S methyltransferase, EC 2.1.1.14
   5 Methyltetrahydropteroyltri L glutamate + L-homocysteine -> L-methionine + Tetrahydropteroyltri L glutamate  (cytosol)
   Genes: 1138909.3.537_20.peg or 1138909.3.69_20.peg

11. Serine acetyltransferase (EC 2.3.1.30)
   Acetyl-CoA + L-serine -> O-Acetyl-L-serine + CoA  (cytosol)
   Genes: 1138909.3.2118_1.peg or 1138909.3.770_3.peg

12. L-Serine Ammonia-Lyase Ec:4.3.1.17
   L-serine -> Ammonium + Pyruvate  (cytosol)
   Genes: OIU_RS19200 and OIU_RS19205

Genes: OIU_RS09890, OIU_RS10220, OIU_RS18090, 1138909.3.1032_5.peg, 1138909.3.777_8.peg, OIU_RS11725, OIU_RS19670, OIU_RS12635, OIU_RS14565, OIU_RS16780, 1138909.3.537_20.peg, 1138909.3.69_20.peg, OIU_RS10225, 1138909.3.2118_1.peg, 1138909.3.770_3.peg, OIU_RS19200, OIU_RS19205